Citrate cycle (TCA cycle) in Veillonella parvula HSIVP1
Subsystem of 1316254.3 (emmamglass/PATHGENN), a genome-scale metabolic model of Veillonella parvula HSIVP1. It holds 3 reactions and 8 genes.
The model file names no subsystems; reactions are grouped by the subsystem or pathway that their identifiers have in BiGG, VMH, KEGG or MetaCyc, so a group may be only a fragment of its pathway.
Gene identifiers with a prefix, such as gfe:Gferi_05280, appear to be sequence matches in KEGG and can belong to other species.

1. Complex_II, EC 1.3.5.1
   Succinate + Q ⇌ Fumarate + QH2  (cytosol)
   Genes: gfe:Gferi_05280 or vpr:Vpar_1704 or chy:CHY_0063 or vpr:Vpar_1703

2. Fumarate Hydratase, EC 4.2.1.2
   L-Malate ⇌ H2O + Fumarate  (cytosol)
   Genes: vpr:Vpar_1657 or vpr:Vpar_1529 or vpr:Vpar_1528

3. Pyruvic Carboxylase, EC 6.4.1.1
   ATP + Pyruvate + H2CO3 → ADP + Phosphate + Oxaloacetate + H+  (cytosol)
   Genes: vpr:Vpar_0752

Genes: gfe:Gferi_05280, vpr:Vpar_1704, chy:CHY_0063, vpr:Vpar_1703, vpr:Vpar_1657, vpr:Vpar_1529, vpr:Vpar_1528, vpr:Vpar_0752